cellulose biosynthesis in an organism or community that the file does not name
Subsystem of ViNE (diCenzo-GC/ViNE_Reconstruction), a genome-scale metabolic model of an organism or community that the file does not name. It holds 6 reactions and 58 genes.

1. cellulose synthase (UDP-forming) (Leave_MNXR115757_G)
   Leave_UDP-GLUCOSE -> Leave_PROTON[G] + Leave_UDP[G] + Leave_1-4-beta-D-Glucan[G]  (G)
   Genes: Leave_MtrunA17Chr8g0383701 or Leave_MtrunA17Chr3g0095791 or Leave_MtrunA17Chr4g0073711 or Leave_MtrunA17Chr2g0307191 or Leave_MtrunA17Chr2g0282191 or Leave_MtrunA17Chr3g0137951 or Leave_MtrunA17Chr4g0046401 or Leave_MtrunA17Chr7g0252781 or Leave_MtrunA17Chr3g0088821 or Leave_MtrunA17Chr1g0186381 or Leave_MtrunA17Chr7g0267731 or Leave_MtrunA17Chr2g0296991 or Leave_MtrunA17Chr3g0077511 or Leave_MtrunA17Chr8g0364641 or Leave_MtrunA17Chr2g0284211 or Leave_MtrunA17Chr1g0183381 or Leave_MtrunA17Chr1g0201731 or Leave_MtrunA17Chr2g0324411 or Leave_MtrunA17Chr2g0313601 or Leave_MtrunA17Chr3g0102531 or Leave_MtrunA17Chr3g0102541 or Leave_MtrunA17Chr3g0078671 or Leave_MtrunA17Chr8g0379241 or Leave_MtrunA17Chr8g0379261 or Leave_MtrunA17Chr2g0308711

2. cellulose synthase (UDP-forming) (Root_MNXR115757_G)
   Root_UDP-GLUCOSE -> Root_PROTON[G] + Root_UDP[G] + Root_1-4-beta-D-Glucan[G]  (G)
   Genes: Root_MtrunA17Chr8g0383701 or Root_MtrunA17Chr3g0095791 or Root_MtrunA17Chr4g0073711 or Root_MtrunA17Chr2g0307191 or Root_MtrunA17Chr2g0282191 or Root_MtrunA17Chr3g0137951 or Root_MtrunA17Chr4g0046401 or Root_MtrunA17Chr7g0252781 or Root_MtrunA17Chr3g0088821 or Root_MtrunA17Chr1g0186381 or Root_MtrunA17Chr7g0267731 or Root_MtrunA17Chr2g0296991 or Root_MtrunA17Chr3g0077511 or Root_MtrunA17Chr8g0364641 or Root_MtrunA17Chr2g0284211 or Root_MtrunA17Chr1g0183381 or Root_MtrunA17Chr1g0201731 or Root_MtrunA17Chr2g0324411 or Root_MtrunA17Chr2g0313601 or Root_MtrunA17Chr3g0102531 or Root_MtrunA17Chr3g0102541 or Root_MtrunA17Chr3g0078671 or Root_MtrunA17Chr8g0379241 or Root_MtrunA17Chr8g0379261 or Root_MtrunA17Chr2g0308711

3. cellulose synthase (UDP-forming) (NoduleI_MNXR115757_G)
   NoduleI_UDP-GLUCOSE -> NoduleI_PROTON[G] + NoduleI_UDP[G] + NoduleI_CELLULOSE[G]  (G)
   Genes: NoduleI_MtrunA17Chr3g0095791 or NoduleI_MtrunA17Chr3g0137951 or NoduleI_MtrunA17Chr3g0077511

4. cellulose synthase (UDP-forming) (NoduleIId_MNXR115757_G)
   NoduleIId_UDP-GLUCOSE -> NoduleIId_PROTON[G] + NoduleIId_UDP[G] + NoduleIId_CELLULOSE[G]  (G)
   Genes: NoduleIId_MtrunA17Chr3g0095791 or NoduleIId_MtrunA17Chr3g0137951 or NoduleIId_MtrunA17Chr3g0077511

5. cellulose synthase (UDP-forming) (NoduleIIp_MNXR115757_G)
   NoduleIIp_UDP-GLUCOSE -> NoduleIIp_PROTON[G] + NoduleIIp_UDP[G] + NoduleIIp_CELLULOSE[G]  (G)
   Genes: NoduleIIp_MtrunA17Chr3g0095791

6. cellulose synthase (UDP-forming) (NoduleIZ_MNXR115757_G)
   NoduleIZ_UDP-GLUCOSE -> NoduleIZ_PROTON[G] + NoduleIZ_UDP[G] + NoduleIZ_CELLULOSE[G]  (G)
   Genes: NoduleIZ_MtrunA17Chr3g0137951

Genes: Leave_MtrunA17Chr8g0383701, Leave_MtrunA17Chr3g0095791, Leave_MtrunA17Chr4g0073711, Leave_MtrunA17Chr2g0307191, Leave_MtrunA17Chr2g0282191, Leave_MtrunA17Chr3g0137951, Leave_MtrunA17Chr4g0046401, Leave_MtrunA17Chr7g0252781, Leave_MtrunA17Chr3g0088821, Leave_MtrunA17Chr1g0186381, Leave_MtrunA17Chr7g0267731, Leave_MtrunA17Chr2g0296991, Leave_MtrunA17Chr3g0077511, Leave_MtrunA17Chr8g0364641, Leave_MtrunA17Chr2g0284211, Leave_MtrunA17Chr1g0183381, Leave_MtrunA17Chr1g0201731, Leave_MtrunA17Chr2g0324411, Leave_MtrunA17Chr2g0313601, Leave_MtrunA17Chr3g0102531, Leave_MtrunA17Chr3g0102541, Leave_MtrunA17Chr3g0078671, Leave_MtrunA17Chr8g0379241, Leave_MtrunA17Chr8g0379261, Leave_MtrunA17Chr2g0308711, Root_MtrunA17Chr8g0383701, Root_MtrunA17Chr3g0095791, Root_MtrunA17Chr4g0073711, Root_MtrunA17Chr2g0307191, Root_MtrunA17Chr2g0282191, Root_MtrunA17Chr3g0137951, Root_MtrunA17Chr4g0046401, Root_MtrunA17Chr7g0252781, Root_MtrunA17Chr3g0088821, Root_MtrunA17Chr1g0186381, Root_MtrunA17Chr7g0267731, Root_MtrunA17Chr2g0296991, Root_MtrunA17Chr3g0077511, Root_MtrunA17Chr8g0364641, Root_MtrunA17Chr2g0284211, Root_MtrunA17Chr1g0183381, Root_MtrunA17Chr1g0201731, Root_MtrunA17Chr2g0324411, Root_MtrunA17Chr2g0313601, Root_MtrunA17Chr3g0102531, Root_MtrunA17Chr3g0102541, Root_MtrunA17Chr3g0078671, Root_MtrunA17Chr8g0379241, Root_MtrunA17Chr8g0379261, Root_MtrunA17Chr2g0308711, NoduleI_MtrunA17Chr3g0095791, NoduleI_MtrunA17Chr3g0137951, NoduleI_MtrunA17Chr3g0077511, NoduleIId_MtrunA17Chr3g0095791, NoduleIId_MtrunA17Chr3g0137951, NoduleIId_MtrunA17Chr3g0077511, NoduleIIp_MtrunA17Chr3g0095791, NoduleIZ_MtrunA17Chr3g0137951